Model Exported from COBRA Toolbox (emilpaulitz/PCM): Valine, leucine and isoleucine biosynthesis
Organism: an organism or community that the file does not name
37 reactions and 15 genes.

1. L-threonine ammonia-lyase (2-oxobutanoate-forming), EC 4.3.1.19
   L-Threonine + 0.00838433 prot_G00722 → 2-Oxobutanoate + Ammonia  (chloroplast)
   Genes: ATCol_0_3G18410

2. (2R,3S)-3-methylmalate:NAD+ oxidoreductase, EC 1.1.1.85
   Nicotinamide adenine dinucleotide - reduced + 2 H+, proton + 2-Oxobutanoate + CO2, carbon dioxide + 1.34583 prot_Q9SA14 → D-erythro-3-Methylmalate + Nicotinamide adenine dinucleotide  (chloroplast)
   Genes: At1g31180

3. (2R,3S)-3-methylmalate:NAD+ oxidoreductase (reversible), EC 1.1.1.85
   D-erythro-3-Methylmalate + Nicotinamide adenine dinucleotide + 1.34583 prot_Q9SA14 → Nicotinamide adenine dinucleotide - reduced + 2 H+, proton + 2-Oxobutanoate + CO2, carbon dioxide  (chloroplast)
   Genes: At1g31180

4. AL synthase, EC 2.2.1.6, 1.2.4.1
   Pyruvate + ThPP, Thiamine pyrophosphate + H+, proton + 0.0345616 prot_G00847 → 2-(alpha-Hydroxyethyl)thiamine diphosphate + CO2, carbon dioxide  (chloroplast)
   Genes: ATCol_0_3G42980

5. (2R,3S)-3-methylmalate:NAD+ oxidoreductase, EC 1.1.1.85
   Nicotinamide adenine dinucleotide - reduced + 2 H+, proton + 2-Oxobutanoate + CO2, carbon dioxide + 1.33122 prot_P93832 → D-erythro-3-Methylmalate + Nicotinamide adenine dinucleotide  (chloroplast)
   Genes: At1g80560

6. (2R,3S)-3-methylmalate:NAD+ oxidoreductase (reversible), EC 1.1.1.85
   D-erythro-3-Methylmalate + Nicotinamide adenine dinucleotide + 1.33122 prot_P93832 → Nicotinamide adenine dinucleotide - reduced + 2 H+, proton + 2-Oxobutanoate + CO2, carbon dioxide  (chloroplast)
   Genes: At1g80560

7. (2R,3S)-3-methylmalate:NAD+ oxidoreductase, EC 1.1.1.85
   Nicotinamide adenine dinucleotide - reduced + 2 H+, proton + 2-Oxobutanoate + CO2, carbon dioxide + 1.35549 prot_Q9FMT1 → D-erythro-3-Methylmalate + Nicotinamide adenine dinucleotide  (chloroplast)
   Genes: At5g14200

8. (2R,3S)-3-methylmalate:NAD+ oxidoreductase (reversible), EC 1.1.1.85
   D-erythro-3-Methylmalate + Nicotinamide adenine dinucleotide + 1.35549 prot_Q9FMT1 → Nicotinamide adenine dinucleotide - reduced + 2 H+, proton + 2-Oxobutanoate + CO2, carbon dioxide  (chloroplast)
   Genes: At5g14200

9. L-Isoleucine:2-oxoglutarate aminotransferase, EC 2.6.1.42
   alpha-Ketoglutarate, 2-Oxoglutarate + H+, proton + L-Isoleucine + 0.0598707 prot_G00851 → Glutamate + (S)-3-Methyl-2-oxopentanoic acid  (chloroplast)
   Genes: ATCol_0_3G43990

10. L-Leucine:2-oxoglutarate aminotransferase (reversible), EC 2.6.1.42
   Glutamate + 4-Methyl-2-oxopentanoate + 0.148821 prot_G00851 → alpha-Ketoglutarate, 2-Oxoglutarate + L-Leucine  (chloroplast)
   Genes: ATCol_0_3G43990

11. L-Leucine:2-oxoglutarate aminotransferase, EC 2.6.1.42
   alpha-Ketoglutarate, 2-Oxoglutarate + L-Leucine + 0.086095 prot_G00851 → Glutamate + 4-Methyl-2-oxopentanoate  (chloroplast)
   Genes: ATCol_0_3G43990

12. L-Valine:2-oxoglutarate aminotransferase (reversible), EC 2.6.1.42
   Glutamate + 3-Methyl-2-oxobutanoate + 0.0598707 prot_G00851 → alpha-Ketoglutarate, 2-Oxoglutarate + L-Valine  (chloroplast)
   Genes: ATCol_0_3G43990

13. L-Valine:2-oxoglutarate aminotransferase, EC 2.6.1.42
   alpha-Ketoglutarate, 2-Oxoglutarate + L-Valine + 0.0846951 prot_G00851 → Glutamate + 3-Methyl-2-oxobutanoate  (chloroplast)
   Genes: ATCol_0_3G43990

14. L-Isoleucine:2-oxoglutarate aminotransferase (reversible), EC 2.6.1.42
   Glutamate + (S)-3-Methyl-2-oxopentanoic acid + 0.0598707 prot_G00851 → alpha-Ketoglutarate, 2-Oxoglutarate + H+, proton + L-Isoleucine  (chloroplast)
   Genes: ATCol_0_3G43990

15. 2-Isopropylmalate hydro-lyase, EC 4.2.1.33
   2 H+, proton + alpha-Isopropylmalate + 7.76034e-05 prot_G00546 + 0.000159758 prot_G01102 → H2O, water + 2-Isopropylmaleate  (chloroplast)
   Genes: ATCol_0_2G47470 and ATCol_0_4G24800

16. acetyl-CoA:3-methyl-2-oxobutanoate C-acetyltransferase (thioester-hydrolysing, carboxymethyl-forming);, EC 2.3.3.13
   H2O, water + [FA0705] CoA 2:0 [Acetyl coenzyme A] + 3-Methyl-2-oxobutanoate + 0.0353488 prot_G00287 → H+, proton + alpha-Isopropylmalate + Coenzyme A  (chloroplast)
   Genes: ATCol_0_1G26630

17. 3-Isopropylmalate hydro-lyase, EC 4.2.1.33
   2 H+, proton + (2R,3S)-3-Isopropylmalate + 7.76034e-05 prot_G00546 + 0.000159758 prot_G01102 → H2O, water + 2-Isopropylmaleate  (chloroplast)
   Genes: ATCol_0_2G47470 and ATCol_0_4G24800

18. acetyl-CoA:3-methyl-2-oxobutanoate C-acetyltransferase (thioester-hydrolysing, carboxymethyl-forming);, EC 2.3.3.13
   H2O, water + [FA0705] CoA 2:0 [Acetyl coenzyme A] + 3-Methyl-2-oxobutanoate + 0.035016 prot_G00303 → H+, proton + alpha-Isopropylmalate + Coenzyme A  (chloroplast)
   Genes: ATCol_0_1G64950

19. (2R,3S)-3-isopropylmalate:NAD+ oxidoreductase, EC 1.1.1.85
   H+, proton + (2R,3S)-3-Isopropylmalate + Nicotinamide adenine dinucleotide + 1.49561 prot_G00283 → Nicotinamide adenine dinucleotide - reduced + (2S)-2-Isopropyl-3-oxosuccinate  (chloroplast)
   Genes: ATCol_0_1G70960

20. 2-Oxo-4-methyl-3-carboxypentanoate decarboxylation, EC 1.1.1.85
   (2S)-2-Isopropyl-3-oxosuccinate + 1.49561 prot_G00283 → H+, proton + 4-Methyl-2-oxopentanoate + CO2, carbon dioxide  (chloroplast)
   Genes: ATCol_0_1G70960

21. (R)-2,3-Dihydroxy-3-methylbutanoate:NADP+ oxidoreductase (isomerizing) (reversible), EC 1.1.1.86
   Nicotinamide adenine dinucleotide phosphate - reduced + H+, proton + 3-Hydroxy-3-methyl-2-oxobutanoic acid + 3.27932 prot_G00876 → Nicotinamide adenine dinucleotide phosphate + (R)-2,3-dihydroxy-3-methylbutanoate  (chloroplast)
   Genes: ATCol_0_3G52200

22. (R)-2,3-Dihydroxy-3-methylbutanoate:NADP+ oxidoreductase (isomerizing), EC 1.1.1.86
   Nicotinamide adenine dinucleotide phosphate + (R)-2,3-dihydroxy-3-methylbutanoate + 3.27932 prot_G00876 → Nicotinamide adenine dinucleotide phosphate - reduced + H+, proton + 3-Hydroxy-3-methyl-2-oxobutanoic acid  (chloroplast)
   Genes: ATCol_0_3G52200

23. (R)-2,3-Dihydroxy-3-methylpentanoate:NADP+ oxidoreductase (isomerizing) (reversible), EC 1.1.1.86
   Nicotinamide adenine dinucleotide phosphate - reduced + H+, proton + (R)-3-Hydroxy-3-methyl-2-oxopentanoate + 3.27932 prot_G00876 → Nicotinamide adenine dinucleotide phosphate + (R)-2,3-Dihydroxy-3-methylpentanoate  (chloroplast)
   Genes: ATCol_0_3G52200

24. (R)-2,3-Dihydroxy-3-methylpentanoate:NADP+ oxidoreductase (isomerizing), EC 1.1.1.86
   Nicotinamide adenine dinucleotide phosphate + (R)-2,3-Dihydroxy-3-methylpentanoate + 3.27932 prot_G00876 → Nicotinamide adenine dinucleotide phosphate - reduced + H+, proton + (R)-3-Hydroxy-3-methyl-2-oxopentanoate  (chloroplast)
   Genes: ATCol_0_3G52200

25. rxn05109, EC 2.3.3.21
   H2O, water + Pyruvate + [FA0705] CoA 2:0 [Acetyl coenzyme A] + H+, proton + 0.448643 prot_standard → (R)-2-Methylmalate + Coenzyme A  (chloroplast)
   Note: Evidence and GPR from Uniprot or BRENDA

26. (R)-2-methylmalate hydro-lyase (2-methylmaleate-forming), EC 4.2.1.35
   (R)-2-Methylmalate + 0.448643 prot_standard → H2O, water + 2-Methylmaleate  (chloroplast)
   Note: Evidence and GPR from Uniprot or BRENDA

27. acetyl-CoA:3-methyl-2-oxobutanoate C-acetyltransferase (thioester-hydrolysing, carboxymethyl-forming);, EC 2.3.3.13
   H2O, water + [FA0705] CoA 2:0 [Acetyl coenzyme A] + 3-Methyl-2-oxobutanoate + 0.028379 prot_G01164 → H+, proton + alpha-Isopropylmalate + Coenzyme A  (chloroplast)
   Genes: ATCol_0_5G29040

28. pyruvate:2-oxobutanoate acetaldehydetransferase (decarboxylating), EC 2.2.1.6
   Pyruvate + 2 H+, proton + 2-Oxobutanoate + 1.04329 prot_G00847 → (S)-2-Aceto-2-hydroxybutanoate + CO2, carbon dioxide  (chloroplast)
   Genes: ATCol_0_3G42980

29. (S)-2-Aceto-2-hydroxybutanoate:NADP+ oxidoreductase (isomerizing), EC 1.1.1.86
   (S)-2-Aceto-2-hydroxybutanoate + 3.27932 prot_G00876 → (R)-3-Hydroxy-3-methyl-2-oxopentanoate  (chloroplast)
   Genes: ATCol_0_3G52200

30. (S)-2-Aceto-2-hydroxybutanoate:NADP+ oxidoreductase (isomerizing) (reversible), EC 1.1.1.86
   (R)-3-Hydroxy-3-methyl-2-oxopentanoate + 3.27932 prot_G00876 → (S)-2-Aceto-2-hydroxybutanoate  (chloroplast)
   Genes: ATCol_0_3G52200

31. acetyl-CoA:3-methyl-2-oxobutanoate C-acetyltransferase (thioester-hydrolysing, carboxymethyl-forming);, EC 2.3.3.13
   H2O, water + [FA0705] CoA 2:0 [Acetyl coenzyme A] + 3-Methyl-2-oxobutanoate + 0.0284765 prot_G01323 → H+, proton + alpha-Isopropylmalate + Coenzyme A  (chloroplast)
   Genes: ATCol_0_5G29050

32. 2-methylmaleate hydratase;, EC 4.2.1.35
   H2O, water + 2-Methylmaleate + 0.448643 prot_standard → D-erythro-3-Methylmalate  (chloroplast)
   Note: Evidence and GPR from Uniprot or BRENDA

33. 2-Isopropylmalate hydro-lyase (reversible), EC 4.2.1.33
   H2O, water + 2-Isopropylmaleate + 7.76034e-05 prot_G00546 + 0.000159758 prot_G01102 → 2 H+, proton + alpha-Isopropylmalate  (chloroplast)
   Genes: ATCol_0_2G47470 and ATCol_0_4G24800

34. 3-Isopropylmalate hydro-lyase (reversible), EC 4.2.1.33
   H2O, water + 2-Isopropylmaleate + 7.76034e-05 prot_G00546 + 0.000159758 prot_G01102 → 2 H+, proton + (2R,3S)-3-Isopropylmalate  (chloroplast)
   Genes: ATCol_0_2G47470 and ATCol_0_4G24800

35. (R)-2,3-Dihydroxy-3-methylbutanoate hydro-lyase (reversible), EC 4.2.1.9
   H2O, water + 3-Methyl-2-oxobutanoate + 0.599089 prot_G00812 → (R)-2,3-dihydroxy-3-methylbutanoate  (chloroplast)
   Genes: ATCol_0_3G32220

36. (R)-2,3-Dihydroxy-3-methylbutanoate hydro-lyase, EC 4.2.1.9
   (R)-2,3-dihydroxy-3-methylbutanoate + 0.599089 prot_G00812 → H2O, water + 3-Methyl-2-oxobutanoate  (chloroplast)
   Genes: ATCol_0_3G32220

37. (R)-2,3-Dihydroxy-3-methylpentanoate hydro-lyase, EC 4.2.1.9
   (R)-2,3-Dihydroxy-3-methylpentanoate + 0.599089 prot_G00812 → H2O, water + (S)-3-Methyl-2-oxopentanoic acid  (chloroplast)
   Genes: ATCol_0_3G32220